One subsystem of Generated from BioCyc Pathway/Genome Database (SystemsBioinformatics/pub-data), a genome-scale metabolic model of Pseudomonas putida KT2440: 5 reactions and 6 genes.

- (S)-dihydroorotate [CCO-IN] + ubiquinone-8 [CCO-OUT-CCO-IN] -> orotate [CCO-IN] + ubiquinol-8 [CCO-OUT-CCO-IN]. DIHYDROOROTATE-DEHYDROGENASE-RXN-DI-H-OROTATE/UBIQUINONE-8//OROTATE/CPD-9956.44. (EC 1.3.5.2), encoded by PP_2095. BIOCYC: DIHYDROOROTATE-DEHYDROGENASE-RXN
- orotate + 5-phospho-alpha-D-ribose 1-diphosphate -> orotidine 5'-phosphate + diphosphate in the CCO-CYTOSOL. Orotidine-5'-phosphate:pyrophosphate phosphoribosyltransferase (EC 2.4.2.10), encoded by PP_5291. BIOCYC: OROPRIBTRANS-RXN
- orotidine 5'-phosphate + H+ -> UMP + CO2 in the CCO-CYTOSOL. Orotidine-5'-phosphate carboxy-lyase (EC 4.1.1.23), encoded by PP_1815. BIOCYC: OROTPDECARB-RXN
- carbamoyl phosphate + L-aspartate -> N-carbamoyl-L-aspartate + phosphate + H+ in the CCO-CYTOSOL. Carbamoyl-phosphate:L-aspartate carbamoyltransferase (EC 2.1.3.2), encoded by PP_4998. BIOCYC: ASPCARBTRANS-RXN
- N-carbamoyl-L-aspartate + H+ -> (S)-dihydroorotate + H2O in the CCO-CYTOSOL. (S)-Dihydroorotate amidohydrolase (EC 3.5.2.3), encoded by (PP_1086) or (PP_4999). BIOCYC: DIHYDROOROT-RXN

Subsystem: PWY-5686, PWY0-162, PWY-7211